Cardiolipin Biosynthesis CL(18:0/22:5(4Z,7Z,10Z,13Z,16Z)/18:0/18:1(9Z)) (SMP0651235)

Organism: Rattus norvegicus
Category: Metabolite Pathway / Metabolic
Propagated by homology from SMP0213355

Summary:
Cardiolipin (CL) is an important component of the inner mitochondrial membrane where it constitutes about 20% of the total lipid composition. It is essential for the optimal function of numerous enzymes that are involved in mitochondrial energy metabolism (Wikipedia). Cardiolipin biosynthesis occurs mainly in the mitochondria, but there also exists an alternative synthesis route for CDP-diacylglycerol that takes place in the endoplasmic reticulum. This second route may supplement this pathway. All membrane-localized enzymes are coloured dark green in the image. First, dihydroxyacetone phosphate (or glycerone phosphate) from glycolysis is used by the cytosolic enzyme glycerol-3-phosphate dehydrogenase [NAD(+)] to synthesize sn-glycerol 3-phosphate. Second, the mitochondrial outer membrane enzyme glycerol-3-phosphate acyltransferase esterifies an acyl-group to the sn-1 position of sn-glycerol 3-phosphate to form 1-acyl-sn-glycerol 3-phosphate (lysophosphatidic acid or LPA). Third, the enzyme 1-acyl-sn-glycerol-3-phosphate acyltransferase converts LPA into phosphatidic acid (PA or 1,2-diacyl-sn-glycerol 3-phosphate) by esterifying an acyl-group to the sn-2 position of the glycerol backbone. PA is then transferred to the inner mitochondrial membrane to continue cardiolipin synthesis. Fourth, magnesium-dependent phosphatidate cytidylyltransferase catalyzes the conversion of PA into CDP-diacylglycerol. Fifth, CDP-diacylglycerol--glycerol-3-phosphate 3-phosphatidyltransferase synthesizes phosphatidylglycerophosphate (PGP). Sixth, phosphatidylglycerophosphatase and protein-tyrosine phosphatase dephosphorylates PGP to form phosphatidylglycerol (PG). Last, cardiolipin synthase catalyzes the synthesis of cardiolipin by transferring a phosphatidyl group from a second CDP-diacylglycerol to PG. It requires a divalent metal cation cofactor.

References:
PMID 15057822, PMID 22673903, PMID 15489334, PMID 15632090